One subsystem of SRR9275386.asm1 (Gibbons-Lab/2021_microbiome_course_data), a genome-scale metabolic model of an organism or community that the file does not name: 45 reactions and 32 genes.
The model file names no subsystems; reactions are grouped by the subsystem or pathway that their identifiers have in BiGG, VMH, KEGG or MetaCyc, so a group may be only a fragment of its pathway.

1. Acetaldehyde reversible transport
   Acetaldehyde [extracellular space] ⇌ Acetaldehyde [cytosol]
   Genes: none (spontaneous)

2. L alanine reversible transport via proton symport
   L-Alanine [extracellular space] + H+ [extracellular space] → L-Alanine [cytosol] + H+ [cytosol]
   Genes: k141_213_62

3. Alanine-Sodium symporter
   L-Alanine [extracellular space] + Sodium [extracellular space] → L-Alanine [cytosol] + Sodium [cytosol]
   Genes: k141_178_56 or k141_213_62 or k141_71_27

4. L arganine reversible transport via proton symport
   L-Arginine [extracellular space] + H+ [extracellular space] → L-Arginine [cytosol] + H+ [cytosol]
   Genes: k141_178_56

5. ARGtiDF
   L-Arginine [extracellular space] ⇌ L-Arginine [cytosol]
   Genes: k141_178_56

6. L-asparagine transport in via sodium symport
   L-Asparagine [extracellular space] + Sodium [extracellular space] → L-Asparagine [cytosol] + Sodium [cytosol]
   Genes: k141_71_27

7. Benzoate transport (diffusion)
   Benzoate [extracellular space] ⇌ Benzoate [cytosol]
   Genes: none (spontaneous)

8. CAATPS
   ATP [cytosol] + 2 Calcium [cytosol] + H2O [cytosol] → ADP [cytosol] + 2 Calcium [extracellular space] + H+ [extracellular space] + Phosphate [cytosol]
   Genes: k141_208_53

9. Choline transport via proton symport
   Choline [extracellular space] + H+ [extracellular space] → Choline [cytosol] + H+ [cytosol]
   Genes: k141_134_8

10. CO2 transporter via diffusion
   CO2 [extracellular space] ⇌ CO2 [cytosol]
   Genes: none (spontaneous)

11. Deoxyribose transport via ABC system
   ATP [cytosol] + Deoxyribose [extracellular space] + H2O [cytosol] → ADP [cytosol] + Deoxyribose [cytosol] + H+ [cytosol] + Phosphate [cytosol]
   Genes: k141_218_88

12. D lactate transport via proton symport
   H+ [extracellular space] + D-Lactate [extracellular space] → H+ [cytosol] + D-Lactate [cytosol]
   Genes: k141_206_11

13. Ethanolamine transport via diffusion  extracellular
   Ethanolamine [extracellular space] ⇌ Ethanolamine [cytosol]

14. Iron  II  transport
   Fe2+ [extracellular space] → Fe2+ [cytosol]
   Genes: k141_123_50 or k141_169_118 or k141_206_1 or k141_206_118 or k141_39_25

15. Glycoaldehydye reversible transport
   Glycolaldehyde [extracellular space] ⇌ Glycolaldehyde [cytosol]

16. D-glucose transport in via proton symport
   D-Glucose [extracellular space] + H+ [extracellular space] → D-Glucose [cytosol] + H+ [cytosol]
   Genes: k141_141_104 or k141_176_4

17. Glycolate transport via diffusion
   Glycolate [extracellular space] ⇌ Glycolate [cytosol]

18. Glycolate transport via proton symport, reversible
   Glycolate [extracellular space] + H+ [extracellular space] → Glycolate [cytosol] + H+ [cytosol]
   Genes: k141_206_11

19. Glycine reversible transport via proton symport
   Glycine [extracellular space] + H+ [extracellular space] → Glycine [cytosol] + H+ [cytosol]
   Genes: k141_213_62

20. Glycine transport via sodium symport
   Glycine [extracellular space] + Sodium [extracellular space] → Glycine [cytosol] + Sodium [cytosol]
   Genes: k141_71_27

21. Guanine transport
   Guanine [extracellular space] ⇌ Guanine [cytosol]
   Genes: k141_179_6

22. H2O transport via diffusion
   H2O [extracellular space] ⇌ H2O [cytosol]
   Genes: k141_141_104 or k141_206_90 (can also be spontaneous)

23. Potassium reversible transport  via proton symport
   H+ [extracellular space] + Potassium [extracellular space] → H+ [cytosol] + Potassium [cytosol]
   Genes: k141_146_12 or (k141_146_11 and k141_146_12) or (k141_146_12 and k141_146_30)

24. Lactose transport via proton symport
   H+ [extracellular space] + Lactose [extracellular space] → H+ [cytosol] + Lactose [cytosol]

25. LYStiDF
   L-Lysine [extracellular space] ⇌ L-Lysine [cytosol]
   Genes: k141_178_56

26. L lactate reversible transport via proton symport
   H+ [extracellular space] + L-Lactate [extracellular space] → H+ [cytosol] + L-Lactate [cytosol]
   Genes: k141_206_11

27. D mannose transport in via proton symport
   H+ [extracellular space] + D-Mannose [extracellular space] → H+ [cytosol] + D-Mannose [cytosol]
   Genes: k141_249_61

28. Nicotinic acid transport
   Nicotinate [extracellular space] ⇌ Nicotinate [cytosol]

29. Sodium transport (uniport)
   Sodium [extracellular space] → Sodium [cytosol]
   Genes: k141_141_104 or k141_206_90

30. Sodium proton antiporter  HNA is 11
   H+ [extracellular space] + Sodium [cytosol] → H+ [cytosol] + Sodium [extracellular space]
   Genes: k141_177_23 or k141_250_21 or k141_28_79 or k141_73_13

31. Nicotinamide acid uptake
   Nicotinamide [extracellular space] ⇌ Nicotinamide [cytosol]

32. Ammonia reversible transport
   Ammonium [extracellular space] ⇌ Ammonium [cytosol]
   Genes: k141_43_10

33. NO transport (diffusion)
   Nitric oxide [extracellular space] ⇌ Nitric oxide [cytosol]

34. Octadecenoate  n C181  transport in via uniport
   Octadecenoate (n-C18:1) [extracellular space] ⇌ Octadecenoate (n-C18:1) [cytosol]

35. Ornithine transport via diffusion
   Ornithine [extracellular space] ⇌ Ornithine [cytosol]
   Genes: k141_178_56

36. Heme transport
   Protoheme [extracellular space] ⇌ Protoheme [cytosol]

37. Phosphate reversible transport via symport
   H+ [extracellular space] + Phosphate [extracellular space] → H+ [cytosol] + Phosphate [cytosol]
   Genes: k141_206_6

38. L proline reversible transport via proton symport
   H+ [extracellular space] + L-Proline [extracellular space] → H+ [cytosol] + L-Proline [cytosol]
   Genes: k141_245_8

39. Na+/Proline-L symporter
   Sodium [extracellular space] + L-Proline [extracellular space] → Sodium [cytosol] + L-Proline [cytosol]
   Genes: k141_206_158

40. Spermidine transport in via proton antiport
   H+ [extracellular space] + Spermidine [cytosol] → H+ [cytosol] + Spermidine [extracellular space]
   Genes: k141_176_4

41. Succinate transport via proton symport
   H+ [extracellular space] + Succinate [extracellular space] → H+ [cytosol] + Succinate [cytosol]
   Genes: k141_206_92

42. Thymine reversible transport via facilated diffusion
   Thymine [extracellular space] ⇌ Thymine [cytosol]
   Genes: k141_179_6

43. Uracil transport via facilated diffusion
   Uracil [extracellular space] ⇌ Uracil [cytosol]
   Genes: k141_121_47 or k141_179_6

44. Urea transport via facilitate diffusion
   Urea [extracellular space] ⇌ Urea [cytosol]
   Genes: k141_141_104 or k141_206_90

45. D xylose reversible transport
   D-Xylose [extracellular space] ⇌ D-Xylose [cytosol]
   Genes: k141_180_2 or k141_218_32

Subsystem: Transport, extracellular